Pathway: Degradation of aromatic compounds - Aquibium oceanicum
KEGG pathway meso01220
Organism: Aquibium oceanicum (Prokaryotes > Bacteria > Alphaproteobacteria > Aquibium)
Derived from the reference map by orthology, which does not show that the pathway is active here.
Only part of this genome's gene assignments is listed here.
Class: Pathway map

[Reactions]
2-Hydroxymuconate semialdehyde => 2-Hydroxy-2,4-pentadienoate. 2-Hydroxy-2,4-pentadienoate + Formate <=> 2-Hydroxymuconate semialdehyde + H2O (R02604, EC 3.7.1.9). Catalysed by 2-hydroxymuconate-semialdehyde hydrolase: BSQ44_10055.
2-Hydroxy-2,4-pentadienoate => 4-Hydroxy-2-oxopentanoate. 2-Hydroxy-2,4-pentadienoate + H2O <=> 4-Hydroxy-2-oxopentanoate (R02601, EC 4.2.1.80). Catalysed by 2-keto-4-pentenoate hydratase: BSQ44_18495.
2-Hydroxy-5-methyl-cis,cis-muconic semialdehyde => 2-Hydroxy-cis-hex-2,4-dienoate. 2-Hydroxy-5-methyl-cis,cis-muconic semialdehyde + H2O <=> Formate + 2-Hydroxy-cis-hex-2,4-dienoate (R05865, EC 3.7.1.9). Catalysed by 2-hydroxymuconate-semialdehyde hydrolase: BSQ44_10055.
trans-Cinnamate => cis-3-(3-Carboxyethenyl)-3,5-cyclohexadiene-1,2-diol. trans-Cinnamate + Oxygen + NADH + H+ <=> cis-3-(3-Carboxyethenyl)-3,5-cyclohexadiene-1,2-diol + NAD+ (R06783, EC 1.14.12.19). Catalysed by 3-phenylpropionate/trans-cinnamate dioxygenase ferredoxin reductase component: BSQ44_20995.
2-Hydroxy-5-carboxymethylmuconate semialdehyde => 5-Carboxymethyl-2-hydroxymuconate. 2-Hydroxy-5-carboxymethylmuconate semialdehyde + NAD+ + H2O <=> 5-Carboxymethyl-2-hydroxymuconate + NADH + H+ (R04418, EC 1.2.1.60). Catalysed by 5-carboxymethyl-2-hydroxymuconic-semialdehyde dehydrogenase: BSQ44_01865.
5-Carboxymethyl-2-hydroxymuconate <=> 5-Carboxy-2-oxohept-3-enedioate (R04379, EC 5.3.3.10). Catalysed by 5-carboxymethyl-2-hydroxymuconate isomerase: BSQ44_01870.
2-Oxo-2,3-dihydrofuran-5-acetate => 3-Oxoadipate. 2-Oxo-2,3-dihydrofuran-5-acetate + H2O <=> 3-Oxoadipate (R02991, EC 3.1.1.24). Catalysed by 3-oxoadipate enol-lactonase: BSQ44_09650.
3,4-Dihydroxybenzoate => 3-Carboxy-cis,cis-muconate. 3,4-Dihydroxybenzoate + Oxygen <=> 3-Carboxy-cis,cis-muconate (R01631, EC 1.13.11.3). Catalysed by protocatechuate 3,4-dioxygenase, beta subunit: BSQ44_17745.
3-Carboxy-cis,cis-muconate => 2-Carboxy-2,5-dihydro-5-oxofuran-2-acetate. 2-Carboxy-2,5-dihydro-5-oxofuran-2-acetate <=> 3-Carboxy-cis,cis-muconate (R03307, EC 5.5.1.2). Catalysed by 3-carboxy-cis,cis-muconate cycloisomerase: BSQ44_17725.
2-Carboxy-2,5-dihydro-5-oxofuran-2-acetate => 2-Oxo-2,3-dihydrofuran-5-acetate. 2-Carboxy-2,5-dihydro-5-oxofuran-2-acetate <=> 2-Oxo-2,3-dihydrofuran-5-acetate + CO2 (R03470, EC 4.1.1.44). Catalysed by 4-carboxymuconolactone decarboxylase: BSQ44_06745, BSQ44_09545, BSQ44_09930, BSQ44_10030, BSQ44_17750, BSQ44_20555.
4-Hydroxybenzoate => 4-Hydroxybenzoyl-CoA. ATP + 4-Hydroxybenzoate + CoA <=> AMP + Diphosphate + 4-Hydroxybenzoyl-CoA (R01300, EC 6.2.1.27). Catalysed by 4-hydroxybenzoate-CoA ligase: BSQ44_18050.
2-Hydroxy-6-oxoocta-2,4,7-trienoate => Acrylic acid + 2-Hydroxy-2,4-pentadienoate. 2-Hydroxy-6-oxoocta-2,4,7-trienoate + H2O <=> 2-Hydroxy-2,4-pentadienoate + Acrylic acid (R05362, EC 3.7.1.9). Catalysed by 2-hydroxymuconate-semialdehyde hydrolase: BSQ44_10055.
Phenylpropanoate => cis-3-(Carboxy-ethyl)-3,5-cyclo-hexadiene-1,2-diol. Phenylpropanoate + Oxygen + NADH + H+ <=> cis-3-(Carboxy-ethyl)-3,5-cyclo-hexadiene-1,2-diol + NAD+ (R06782, EC 1.14.12.19). Catalysed by 3-phenylpropionate/trans-cinnamate dioxygenase ferredoxin reductase component: BSQ44_20995.
1-Hydroxymethylnaphthalene => 1-Naphthaldehyde. 1-Hydroxymethylnaphthalene + NAD+ <=> 1-Naphthaldehyde + NADH + H+ (R06917, EC 1.1.1.1). Catalysed by S-(hydroxymethyl)glutathione dehydrogenase / alcohol dehydrogenase: BSQ44_11515.
(2-Naphthyl)methanol => 2-Naphthaldehyde. (2-Naphthyl)methanol + NAD+ <=> 2-Naphthaldehyde + NADH + H+ (R06927, EC 1.1.1.1). Catalysed by S-(hydroxymethyl)glutathione dehydrogenase / alcohol dehydrogenase: BSQ44_11515.
